Exopolysaccharide biosynthesis - Campylobacter fetus subsp. testudinum pet-3
KEGG pathway cfp00543
Organism: Campylobacter fetus subsp. testudinum pet-3 (Prokaryotes > Bacteria > Campylobacterota > Campylobacter)
Genes are placed on KEGG's reference pathway by orthology. The organism may not use every step.
Class: Metabolism > Glycan biosynthesis and metabolism

[Genes]
  CR44_08610: acetyltransferase [K19294]
  CR44_04535: serine acetyltransferase [K00640; EC 2.3.1.30]
